One subsystem of E_coli_CFT073 (behzadk/ParaGEM), a genome-scale metabolic model of an organism or community that the file does not name: 4 reactions and 5 genes.
The model file names no subsystems; reactions are grouped by the subsystem or pathway that their identifiers have in BiGG, VMH, KEGG or MetaCyc, so a group may be only a fragment of its pathway.

- ATP + 7 CoA + 6 FAD + 6 H2O + 6 NAD+ + Tetradecanoate (n-C14:0) -> 7 Acetyl-CoA + AMP + 6 FADH2 + 6 H+ + 6 NADH + Diphosphate in the cytosol. Fatty acid oxidation (tetradecanoate), encoded by AAN78852_1 and AAN80668_1 and AAN83225_1 and AAN83226_1.
- ATP + 8 CoA + 7 FAD + 7 H2O + Hexadecanoate (n-C16:0) + 7 NAD+ -> 8 Acetyl-CoA + AMP + 7 FADH2 + 7 H+ + 7 NADH + Diphosphate in the cytosol. Fatty acid oxidation (n-C16:0), encoded by AAN78852_1 and AAN80668_1 and AAN83225_1 and AAN83226_1.
- ATP + 9 CoA + 8 FAD + 8 H2O + 8 NAD+ + Octadecanoate (n-C18:0) -> 9 Acetyl-CoA + AMP + 8 FADH2 + 8 H+ + 8 NADH + Diphosphate in the cytosol. Fatty acid oxidation (octadecanoate), encoded by AAN78852_1 and AAN80668_1 and AAN83225_1 and AAN83226_1.
- H+ + Malonyl-CoA -> Acetyl-CoA + CO2 in the cytosol. Malonyl-CoA Decarboxylase cytoplasmic (EC 4.1.1.9), encoded by AAN82074_1.

Subsystem: Fatty Acid Metabolism